One subsystem of Gut microbiome atlas model msp_0428, a genome-scale metabolic model of Bacteroidales bacterium H5 (metagenomic species pangenome msp_0428): 3 reactions.
The model file names no subsystems; reactions are grouped by the subsystem or pathway that their identifiers have in BiGG, VMH, KEGG or MetaCyc, so a group may be only a fragment of its pathway.

- H2O + 4-Nitrophenyl phosphate => Phosphate + H+ + PNP in the cytosol. 4-Nitrophenyl phosphate phosphohydrolase (EC 3.1.3.1, 3.1.3.2, 3.1.3.41), no gene assigned.
- H2O + Benzamide => NH3 + Benzoate in the cytosol. Acylamide aminohydrolase (EC 3.5.1.4), no gene assigned.
- 2 H2O + Cyanobenzene <=> NH3 + Benzoate in the cytosol. Nitrile aminohydrolase (EC 3.5.5.1), no gene assigned.

Subsystem: Aminobenzoate degradation